Microbial metabolism in diverse environments - Malassezia restricta
KEGG pathway mrt01120
Organism: Malassezia restricta (Eukaryotes > Fungi > Basidiomycetes > Malasseziomycetes)
Genes are placed on KEGG's reference pathway by orthology. The organism may not use every step.
Class: Pathway map

Pentose phosphate pathway (Pentose phosphate cycle) (module M00004, complete in this genome)
1) beta-D-Glucose 6-phosphate <=> D-Glucono-1,5-lactone 6-phosphate. beta-D-Glucose 6-phosphate + NADP+ <=> D-Glucono-1,5-lactone 6-phosphate + NADPH + H+ (R02736, EC 1.1.1.363, 1.1.1.49). Catalysed by glucose-6-phosphate 1-dehydrogenase: MRET_2160. Alternatively: beta-D-Glucose 6-phosphate + NAD+ <=> D-Glucono-1,5-lactone 6-phosphate + NADH + H+ (R10907, EC 1.1.1.363). Catalysed by glucose-6-phosphate 1-dehydrogenase: MRET_2160.
2) D-Glucono-1,5-lactone 6-phosphate <=> 6-Phospho-D-gluconate. D-Glucono-1,5-lactone 6-phosphate + H2O <=> 6-Phospho-D-gluconate (R02035, EC 3.1.1.31). Catalysed by 6-phosphogluconolactonase: MRET_1573.
3) 6-Phospho-D-gluconate <=> D-Ribulose 5-phosphate. 6-Phospho-D-gluconate + NADP+ <=> D-Ribulose 5-phosphate + CO2 + NADPH + H+ (R01528, EC 1.1.1.44). Catalysed by 6-phosphogluconate dehydrogenase: MRET_2735. Alternatively: 6-Phospho-D-gluconate + NAD+ <=> D-Ribulose 5-phosphate + CO2 + NADH + H+ (R10221, EC 1.1.1.343). Catalysed by 6-phosphogluconate dehydrogenase: MRET_2735.
4) D-Ribulose 5-phosphate <=> D-Xylulose 5-phosphate (R01529, EC 5.1.3.1). Catalysed by ribulose-phosphate 3-epimerase: MRET_1948.
5) From the product of step 3: D-Ribulose 5-phosphate <=> D-Ribose 5-phosphate. D-Ribose 5-phosphate <=> D-Ribulose 5-phosphate (R01056, EC 5.3.1.6). Catalysed by ribose 5-phosphate isomerase A: MRET_1386.
6) D-Ribose 5-phosphate + D-Xylulose 5-phosphate <=> Sedoheptulose 7-phosphate + D-Glyceraldehyde 3-phosphate. Sedoheptulose 7-phosphate + D-Glyceraldehyde 3-phosphate <=> D-Ribose 5-phosphate + D-Xylulose 5-phosphate (R01641, EC 2.2.1.1). Catalysed by transketolase: MRET_3062.
7) Sedoheptulose 7-phosphate + D-Glyceraldehyde 3-phosphate <=> D-Erythrose 4-phosphate + D-Fructose 6-phosphate (R08575, EC 2.2.1.2). Catalysed by transaldolase: MRET_3752.
8) D-Erythrose 4-phosphate + D-Xylulose 5-phosphate <=> D-Fructose 6-phosphate + D-Glyceraldehyde 3-phosphate. D-Fructose 6-phosphate + D-Glyceraldehyde 3-phosphate <=> D-Erythrose 4-phosphate + D-Xylulose 5-phosphate (R01067, EC 2.2.1.1). Catalysed by transketolase: MRET_3062.
9) D-Fructose 6-phosphate <=> alpha-D-Glucose 6-phosphate. alpha-D-Glucose 6-phosphate <=> D-Fructose 6-phosphate (R13199, EC 5.3.1.9). Catalysed by glucose-6-phosphate isomerase: MRET_2338.
10) alpha-D-Glucose 6-phosphate <=> beta-D-Glucose 6-phosphate (R02739, EC 5.3.1.9). Catalysed by glucose-6-phosphate isomerase: MRET_2338.

Assimilatory sulfate reduction, sulfate => H2S (module M00176, complete in this genome)
1) Sulfate <=> Adenylyl sulfate. ATP + Sulfate <=> Diphosphate + Adenylyl sulfate (R00529, EC 2.7.7.4). Catalysed by sulfate adenylyltransferase: MRET_0714.
2) Adenylyl sulfate <=> 3'-Phosphoadenylyl sulfate. ATP + Adenylyl sulfate <=> ADP + 3'-Phosphoadenylyl sulfate (R00509, EC 2.7.1.25). Catalysed by adenylylsulfate kinase: MRET_1126.
3) 3'-Phosphoadenylyl sulfate <=> Sulfite. Thioredoxin + 3'-Phosphoadenylyl sulfate <=> Thioredoxin disulfide + Sulfite + Adenosine 3',5'-bisphosphate (R02021, EC 1.8.4.8). Catalysed by phosphoadenosine phosphosulfate reductase: MRET_4113.
4) Sulfite <=> Hydrogen sulfide. Hydrogen sulfide + 3 NADP+ + 3 H2O <=> Sulfite + 3 NADPH + 3 H+ (R00858, EC 1.8.1.2). Catalysed by sulfite reductase (NADPH) flavoprotein alpha-component: MRET_3656; sulfite reductase (NADPH) hemoprotein beta-component: MRET_1243.

Reductive pentose phosphate cycle (Calvin cycle) (module M00165, partly present)
1) CO2 + D-Ribulose 1,5-bisphosphate <=> 3-Phospho-D-glycerate. Reaction R00024. No gene is listed for this step.
2) 3-Phospho-D-glycerate <=> 3-Phospho-D-glyceroyl phosphate. ATP + 3-Phospho-D-glycerate <=> ADP + 3-Phospho-D-glyceroyl phosphate (R01512, EC 2.7.2.3). Catalysed by phosphoglycerate kinase: MRET_0845.
3) 3-Phospho-D-glyceroyl phosphate <=> D-Glyceraldehyde 3-phosphate. D-Glyceraldehyde 3-phosphate + Orthophosphate + NAD+ <=> 3-Phospho-D-glyceroyl phosphate + NADH + H+ (R01061, EC 1.2.1.12). Catalysed by glyceraldehyde 3-phosphate dehydrogenase (phosphorylating): MRET_3189.
4) D-Glyceraldehyde 3-phosphate <=> Glycerone phosphate (R01015, EC 5.3.1.1). Catalysed by triosephosphate isomerase (TIM): MRET_2516.
5) D-Glyceraldehyde 3-phosphate + Glycerone phosphate <=> D-Fructose 1,6-bisphosphate. D-Fructose 1,6-bisphosphate <=> Glycerone phosphate + D-Glyceraldehyde 3-phosphate (R01068, EC 4.1.2.13). Catalysed by fructose-bisphosphate aldolase, class II: MRET_0291.
6) D-Fructose 1,6-bisphosphate <=> D-Fructose 6-phosphate. D-Fructose 1,6-bisphosphate + H2O <=> D-Fructose 6-phosphate + Orthophosphate (R00762, EC 3.1.3.11). Catalysed by fructose-1,6-bisphosphatase I: MRET_0966.
7) D-Fructose 6-phosphate + D-Glyceraldehyde 3-phosphate <=> D-Erythrose 4-phosphate + D-Xylulose 5-phosphate. Reaction R01067 (MRET_3062), as in step 8 of module M00004.
8) D-Erythrose 4-phosphate + Glycerone phosphate <=> Sedoheptulose 1,7-bisphosphate. Sedoheptulose 1,7-bisphosphate <=> Glycerone phosphate + D-Erythrose 4-phosphate (R01829, EC 4.1.2.13). Catalysed by fructose-bisphosphate aldolase, class II: MRET_0291.
9) From the product of step 7: D-Erythrose 4-phosphate + D-Fructose 6-phosphate <=> Sedoheptulose 7-phosphate + D-Glyceraldehyde 3-phosphate. Reaction R08575 (MRET_3752), as in step 7 of module M00004.
10) From the product of step 8: Sedoheptulose 1,7-bisphosphate <=> Sedoheptulose 7-phosphate. Reaction R01845. No gene is listed for this step.
11) Sedoheptulose 7-phosphate + D-Glyceraldehyde 3-phosphate <=> D-Ribose 5-phosphate + D-Xylulose 5-phosphate. Reaction R01641 (MRET_3062), as in step 6 of module M00004.
12) D-Ribose 5-phosphate <=> D-Ribulose 5-phosphate. Reaction R01056 (MRET_1386), as in step 5 of module M00004.
13) From the product of step 11: D-Xylulose 5-phosphate <=> D-Ribulose 5-phosphate. Reaction R01529 (MRET_1948), as in step 4 of module M00004.
14) D-Ribulose 5-phosphate <=> D-Ribulose 1,5-bisphosphate. Reaction R01523. No gene is listed for this step.

C4-dicarboxylic acid cycle, phosphoenolpyruvate carboxykinase type (module M00170, partly present)
1) Phosphoenolpyruvate <=> Oxaloacetate. Reaction R00345. No gene is listed for this step.
2) Oxaloacetate <=> L-Aspartate. L-Aspartate + 2-Oxoglutarate <=> Oxaloacetate + L-Glutamate (R00355, EC 2.6.1.1). Catalysed by aspartate aminotransferase, cytoplasmic: MRET_0908; aspartate aminotransferase, mitochondrial: MRET_2638.
3) L-Aspartate <=> Oxaloacetate. Reaction R00355 (MRET_0908, MRET_2638), as in step 2 of module M00170.
4) Oxaloacetate <=> Phosphoenolpyruvate. ATP + Oxaloacetate <=> ADP + Phosphoenolpyruvate + CO2 (R00341, EC 4.1.1.49). Catalysed by phosphoenolpyruvate carboxykinase (ATP): MRET_0709.

Further reactions
Acetyl-CoA <=> Malonyl-CoA. ATP + Acetyl-CoA + HCO3- <=> ADP + Orthophosphate + Malonyl-CoA (R00742, EC 6.4.1.2). Catalysed by acetyl-CoA carboxylase / biotin carboxylase 1: MRET_0872.
3-Hydroxypropionyl-CoA <=> Propenoyl-CoA. 3-Hydroxypropionyl-CoA <=> Propenoyl-CoA + H2O (R03045, EC 4.2.1.17). Catalysed by enoyl-CoA hydratase: MRET_2237.
Succinate <=> Fumarate. Quinone + Succinate <=> Hydroquinone + Fumarate (R02164, EC 1.3.5.1). Catalysed by succinate dehydrogenase (ubiquinone) flavoprotein subunit: MRET_2097; succinate dehydrogenase (ubiquinone) iron-sulfur subunit: MRET_1378; succinate dehydrogenase (ubiquinone) cytochrome b560 subunit: MRET_2356; succinate dehydrogenase (ubiquinone) membrane anchor subunit: MRET_1552.
Fumarate <=> (S)-Malate. (S)-Malate <=> Fumarate + H2O (R01082, EC 4.2.1.2). Catalysed by fumarate hydratase, class II: MRET_2042.
Crotonoyl-CoA <=> (S)-3-Hydroxybutanoyl-CoA. (S)-3-Hydroxybutanoyl-CoA <=> Crotonoyl-CoA + H2O (R03026, EC 4.2.1.17). Catalysed by enoyl-CoA hydratase: MRET_2237.
(S)-3-Hydroxybutanoyl-CoA <=> Acetoacetyl-CoA. (S)-3-Hydroxybutanoyl-CoA + NAD+ <=> Acetoacetyl-CoA + NADH + H+ (R01975, EC 1.1.1.35). Catalysed by 3-hydroxyacyl-CoA dehydrogenase: MRET_3548.
Acetoacetyl-CoA <=> Acetyl-CoA. 2 Acetyl-CoA <=> CoA + Acetoacetyl-CoA (R00238, EC 2.3.1.9). Catalysed by acetyl-CoA C-acetyltransferase: MRET_4322.
Pyruvate <=> Oxaloacetate. ATP + Pyruvate + HCO3- <=> ADP + Orthophosphate + Oxaloacetate (R00344, EC 6.4.1.1). Catalysed by pyruvate carboxylase: MRET_0438.
Oxaloacetate <=> (S)-Malate. (S)-Malate + NAD+ <=> Oxaloacetate + NADH + H+ (R00342, EC 1.1.1.37). Catalysed by malate dehydrogenase: MRET_0611, MRET_1808.
2-Oxoglutarate <=> Isocitrate. Isocitrate + NADP+ <=> 2-Oxoglutarate + CO2 + NADPH + H+ (R00267, EC 1.1.1.42). Catalysed by isocitrate dehydrogenase: MRET_1991.
Isocitrate <=> cis-Aconitate. Isocitrate <=> cis-Aconitate + H2O (R01900, EC 4.2.1.3). Catalysed by aconitate hydratase: MRET_4117.
cis-Aconitate <=> Citrate. Citrate <=> cis-Aconitate + H2O (R01325, EC 4.2.1.3). Catalysed by aconitate hydratase: MRET_4117.
2-Oxoglutarate + Acetyl-CoA <=> (R)-2-Hydroxybutane-1,2,4-tricarboxylate. Acetyl-CoA + H2O + 2-Oxoglutarate <=> (R)-2-Hydroxybutane-1,2,4-tricarboxylate + CoA (R00271, EC 2.3.3.14). Catalysed by homocitrate synthase: MRET_4216.
(R)-2-Hydroxybutane-1,2,4-tricarboxylate <=> (Z)-But-1-ene-1,2,4-tricarboxylate. (R)-2-Hydroxybutane-1,2,4-tricarboxylate <=> (Z)-But-1-ene-1,2,4-tricarboxylate + H2O (R03444, EC 4.2.1.-). Catalysed by homoaconitase: MRET_2215.
(Z)-But-1-ene-1,2,4-tricarboxylate <=> Homoisocitrate. Homoisocitrate <=> (Z)-But-1-ene-1,2,4-tricarboxylate + H2O (R04371, EC 4.2.1.36). Catalysed by homoaconitate hydratase: MRET_2395.
Homoisocitrate <=> 2-Oxoadipate. Homoisocitrate + NAD+ <=> 2-Oxoadipate + CO2 + NADH + H+ (R01934, EC 1.1.1.87). Catalysed by homoisocitrate dehydrogenase: MRET_3610.
Oxaloacetate + Acetyl-CoA <=> Citrate. Citrate + CoA <=> Acetyl-CoA + H2O + Oxaloacetate (R00351, EC 2.3.3.5). Catalysed by 2-methylcitrate synthase: MRET_0983.
Isocitrate <=> Oxalosuccinate. Isocitrate + NADP+ <=> Oxalosuccinate + NADPH + H+ (R01899, EC 1.1.1.42). Catalysed by isocitrate dehydrogenase: MRET_1991.
Oxalosuccinate <=> 2-Oxoglutarate. Oxalosuccinate <=> 2-Oxoglutarate + CO2 (R00268, EC 1.1.1.42). Catalysed by isocitrate dehydrogenase: MRET_1991.
5-Oxopentanoate <=> Glutarate. 5-Oxopentanoate + NAD+ + H2O <=> Glutarate + NADH + H+ (R02401, EC 1.2.1.20). Catalysed by succinate-semialdehyde dehydrogenase / glutarate-semialdehyde dehydrogenase: MRET_4081.
Glycine <=> L-Serine. 5,10-Methylenetetrahydrofolate + Glycine + H2O <=> Tetrahydrofolate + L-Serine (R00945, EC 2.1.2.1). Catalysed by glycine hydroxymethyltransferase: MRET_0897.
L-Serine <=> Hydroxypyruvate. L-Serine + Glyoxylate <=> Hydroxypyruvate + Glycine (R00588, EC 2.6.1.45). Catalysed by alanine-glyoxylate transaminase / serine-glyoxylate transaminase / serine-pyruvate transaminase: MRET_2093.
Hydroxypyruvate <=> D-Glycerate. D-Glycerate + NAD+ <=> Hydroxypyruvate + NADH + H+ (R01388, EC 1.1.1.26, 1.1.1.81). Catalysed by glyoxylate reductase: MRET_4059; glyoxylate/hydroxypyruvate reductase: MRET_0894.
2-Phospho-D-glycerate <=> Phosphoenolpyruvate. 2-Phospho-D-glycerate <=> Phosphoenolpyruvate + H2O (R00658, EC 4.2.1.11). Catalysed by enolase 1/2/3: MRET_4012.
5-Carboxy-2-pentenoyl-CoA <=> (3S)-3-Hydroxyadipyl-CoA. 5-Carboxy-2-pentenoyl-CoA + H2O <=> (3S)-3-Hydroxyadipyl-CoA (R06942, EC 4.2.1.17). Catalysed by enoyl-CoA hydratase: MRET_2237.
(3S)-3-Hydroxyadipyl-CoA <=> 3-Oxoadipyl-CoA. (3S)-3-Hydroxyadipyl-CoA + NAD+ <=> 3-Oxoadipyl-CoA + NADH + H+ (R06941, EC 1.1.1.35). Catalysed by 3-hydroxyacyl-CoA dehydrogenase: MRET_3548.
Pyruvate <=> L-Alanine. L-Alanine + 2-Oxoglutarate <=> Pyruvate + L-Glutamate (R00258, EC 2.6.1.2). Catalysed by alanine transaminase: MRET_0566.
Acetate <=> Acetyl-CoA. ATP + Acetate + CoA <=> AMP + Diphosphate + Acetyl-CoA (R00235, EC 6.2.1.1). Catalysed by acetyl-CoA synthetase: MRET_1326.
Formate + Tetrahydrofolate <=> 10-Formyltetrahydrofolate. Tetrahydrofolate + Formate + ATP <=> ADP + Orthophosphate + 10-Formyltetrahydrofolate (R00943, EC 6.3.4.3). Catalysed by methylenetetrahydrofolate dehydrogenase (NADP+) / methenyltetrahydrofolate cyclohydrolase / formyltetrahydrofolate synthetase: MRET_3502.
10-Formyltetrahydrofolate <=> 5,10-Methenyltetrahydrofolate. 5,10-Methenyltetrahydrofolate + H2O <=> 10-Formyltetrahydrofolate + H+ (R01655, EC 3.5.4.9). Catalysed by methylenetetrahydrofolate dehydrogenase (NADP+) / methenyltetrahydrofolate cyclohydrolase / formyltetrahydrofolate synthetase: MRET_3502.
5,10-Methenyltetrahydrofolate <=> 5,10-Methylenetetrahydrofolate. 5,10-Methylenetetrahydrofolate + NADP+ <=> 5,10-Methenyltetrahydrofolate + NADPH (R01220, EC 1.5.1.5). Catalysed by methylenetetrahydrofolate dehydrogenase (NADP+) / methenyltetrahydrofolate cyclohydrolase / formyltetrahydrofolate synthetase: MRET_3502.
(2R)-3-Sulfolactate <=> 3-Sulfopyruvate. (2R)-3-Sulfolactate + NAD+ <=> 3-Sulfopyruvate + NADH + H+ (R07136, EC 1.1.1.37). Catalysed by malate dehydrogenase: MRET_0611, MRET_1808.
L-Aspartate <=> 4-Phospho-L-aspartate. ATP + L-Aspartate <=> ADP + 4-Phospho-L-aspartate (R00480, EC 2.7.2.4). Catalysed by aspartate kinase: MRET_1880.
4-Phospho-L-aspartate <=> L-Aspartate 4-semialdehyde. L-Aspartate 4-semialdehyde + Orthophosphate + NADP+ <=> 4-Phospho-L-aspartate + NADPH + H+ (R02291, EC 1.2.1.11). Catalysed by aspartate-semialdehyde dehydrogenase: MRET_1705.
Glycerone <=> Glycerone phosphate. ATP + Glycerone <=> ADP + Glycerone phosphate (R01011, EC 2.7.1.29). Catalysed by triose/dihydroxyacetone kinase / FAD-AMP lyase (cyclizing): MRET_0047.
D-Fructose 6-phosphate <=> D-Fructose 1,6-bisphosphate. ATP + D-Fructose 6-phosphate <=> ADP + D-Fructose 1,6-bisphosphate (R00756, EC 2.7.1.11). Catalysed by 6-phosphofructokinase 1: MRET_0018.
(S)-Malate <=> Pyruvate + CO2. (S)-Malate + NADP+ <=> Pyruvate + CO2 + NADPH + H+ (R00216, EC 1.1.1.40). Catalysed by malate dehydrogenase (oxaloacetate-decarboxylating)(NADP+): MRET_1809.
2-Methylcitrate <=> (Z)-But-2-ene-1,2,3-tricarboxylate. 2-Methylcitrate <=> (Z)-But-2-ene-1,2,3-tricarboxylate + H2O (R04424, EC 4.2.1.79). Catalysed by 2-methylcitrate dehydratase: MRET_0688.
Acetaldehyde <=> Acetate. Acetaldehyde + NAD+ + H2O <=> Acetate + NADH + H+ (R00710, EC 1.2.1.3). Catalysed by aldehyde dehydrogenase (NAD+): MRET_3625.
Glycolate <=> Glyoxylate. Glycolate + NADP+ <=> Glyoxylate + NADPH + H+ (R00465, EC 1.1.1.79). Catalysed by glyoxylate/hydroxypyruvate reductase: MRET_0894.
Glycolate <=> Glyoxylate. Glycolate + NAD+ <=> Glyoxylate + NADH + H+ (R00717, EC 1.1.1.26). Catalysed by glyoxylate reductase: MRET_4059.
Succinate <=> Succinyl-CoA. ITP + Succinate + CoA <=> IDP + Orthophosphate + Succinyl-CoA (R00727, EC 6.2.1.4). Catalysed by succinyl-CoA synthetase alpha subunit: MRET_0161; succinyl-CoA synthetase beta subunit: MRET_2134.
(S)-Malate <=> Glyoxylate. (S)-Malate + CoA <=> Acetyl-CoA + H2O + Glyoxylate (R00472, EC 2.3.3.9). Catalysed by malate synthase: MRET_4019.
Pyruvate <=> Phosphoenolpyruvate. ATP + Pyruvate <=> ADP + Phosphoenolpyruvate (R00200, EC 2.7.1.40). Catalysed by pyruvate kinase: MRET_2401.
Pyruvate <=> Acetyl-CoA. Pyruvate + CoA + NAD+ <=> Acetyl-CoA + CO2 + NADH + H+ (R00209, EC 1.2.1.104). Catalysed by pyruvate dehydrogenase E1 component subunit alpha: MRET_1554; pyruvate dehydrogenase E1 component subunit beta: MRET_0297; dihydrolipoyl dehydrogenase: MRET_3173; pyruvate dehydrogenase E2 component (dihydrolipoyllysine-residue acetyltransferase): MRET_2579.
Succinate semialdehyde <=> Succinate. Succinate semialdehyde + NAD+ + H2O <=> Succinate + NADH + H+ (R00713, EC 1.2.1.16). Catalysed by succinate-semialdehyde dehydrogenase / glutarate-semialdehyde dehydrogenase: MRET_4081.
Succinate semialdehyde <=> Succinate. Succinate semialdehyde + NADP+ + H2O <=> Succinate + NADPH + H+ (R00714, EC 1.2.1.16, 1.2.1.79). Catalysed by succinate-semialdehyde dehydrogenase / glutarate-semialdehyde dehydrogenase: MRET_4081.
L-Glutamate <=> L-Glutamine. 2 L-Glutamate + NAD+ <=> L-Glutamine + 2-Oxoglutarate + NADH + H+ (R00093, EC 1.4.1.14). Catalysed by glutamate synthase (NADH): MRET_1549.
L-Glutamate <=> 2-Oxoglutarate. L-Glutamate + NAD+ + H2O <=> 2-Oxoglutarate + Ammonia + NADH + H+ (R00243, EC 1.4.1.2). Catalysed by glutamate dehydrogenase: MRET_2957.
2-Oxoglutarate <=> Succinyl-CoA. 2-Oxoglutarate + CoA + NAD+ <=> Succinyl-CoA + CO2 + NADH + H+ (R08549, EC 1.2.1.105). Catalysed by 2-oxoglutarate dehydrogenase E1 component: MRET_2956; dihydrolipoyl dehydrogenase: MRET_3173; 2-oxoglutarate dehydrogenase E2 component (dihydrolipoamide succinyltransferase): MRET_1347.
L-Glutamate <=> 4-Aminobutanoate. L-Glutamate <=> 4-Aminobutanoate + CO2 (R00261, EC 4.1.1.15). Catalysed by glutamate decarboxylase: MRET_2727.
4-Aminobutanoate <=> Succinate semialdehyde. 4-Aminobutanoate + 2-Oxoglutarate <=> Succinate semialdehyde + L-Glutamate (R01648, EC 2.6.1.19). Catalysed by 4-aminobutyrate aminotransferase: MRET_2610.
L-Glutamate <=> L-Glutamyl-tRNA(Glu). tRNA(Glu) + L-Glutamate + ATP <=> L-Glutamyl-tRNA(Glu) + Diphosphate + AMP (R05578, EC 6.1.1.17). Catalysed by glutamyl-tRNA synthetase: MRET_1581, MRET_2379.
5-Aminolevulinate <=> Porphobilinogen. 2 5-Aminolevulinate <=> Porphobilinogen + 2 H2O (R00036, EC 4.2.1.24). Catalysed by porphobilinogen synthase: MRET_2847.
Porphobilinogen <=> Hydroxymethylbilane. 4 Porphobilinogen + H2O <=> Hydroxymethylbilane + 4 Ammonia (R00084, EC 2.5.1.61). Catalysed by hydroxymethylbilane synthase: MRET_3032.
Hydroxymethylbilane <=> Uroporphyrinogen III. Hydroxymethylbilane <=> Uroporphyrinogen III + H2O (R03165, EC 4.2.1.75). Catalysed by uroporphyrinogen-III synthase: MRET_0984.
Precorrin 2 <=> Sirohydrochlorin. Precorrin 2 + NAD+ <=> Sirohydrochlorin + NADH + H+ (R03947, EC 1.3.1.76). Catalysed by precorrin-2 dehydrogenase / sirohydrochlorin ferrochelatase: MRET_0314.
Isocitrate <=> Glyoxylate. Isocitrate <=> Succinate + Glyoxylate (R00479, EC 4.1.3.1). Catalysed by isocitrate/methylisocitrate lyase: MRET_1462, MRET_2511.
Isocitrate <=> 2-Oxoglutarate. Isocitrate + NAD+ <=> 2-Oxoglutarate + CO2 + NADH + H+ (R00709, EC 1.1.1.41). Catalysed by isocitrate dehydrogenase (NAD+): MRET_1002, MRET_1003.
3-Phospho-D-glycerate <=> 3-Phosphonooxypyruvate. 3-Phospho-D-glycerate + NAD+ <=> 3-Phosphonooxypyruvate + NADH + H+ (R01513, EC 1.1.1.95). Catalysed by D-3-phosphoglycerate dehydrogenase / 2-oxoglutarate reductase: MRET_2970.
D-Ribose 5-phosphate <=> 5-Phospho-alpha-D-ribose 1-diphosphate. ATP + D-Ribose 5-phosphate <=> AMP + 5-Phospho-alpha-D-ribose 1-diphosphate (R01049, EC 2.7.6.1). Catalysed by ribose-phosphate pyrophosphokinase: MRET_3552, MRET_3974.
Hydrogen sulfide + O-Acetyl-L-serine <=> Acetate + L-Cysteine. O-Acetyl-L-serine + Hydrogen sulfide <=> L-Cysteine + Acetate (R00897, EC 2.5.1.47). Catalysed by cysteine synthase: MRET_0689, MRET_2195; O-acetylhomoserine/O-acetylserine sulfhydrylase: MRET_1526.
L-Serine <=> 5,10-Methylenetetrahydromethanopterin. L-Serine + 5,6,7,8-Tetrahydromethanopterin <=> 5,10-Methylenetetrahydromethanopterin + Glycine + H2O (R09099, EC 2.1.2.1). Catalysed by glycine hydroxymethyltransferase: MRET_0897.
2-Phospho-D-glycerate <=> 3-Phospho-D-glycerate (R01518, EC 5.4.2.11). Catalysed by 2,3-bisphosphoglycerate-dependent phosphoglycerate mutase: MRET_1229; 2,3-bisphosphoglycerate-dependent phosphoglycerate mutase: MRET_1915.
alpha-D-Glucose 6-phosphate <=> beta-D-Fructose 6-phosphate (R02740, EC 5.3.1.9). Catalysed by glucose-6-phosphate isomerase: MRET_2338.
3-Fumarylpyruvate <=> Fumarate + Pyruvate. 3-Fumarylpyruvate + H2O <=> Fumarate + Pyruvate (R01085, EC 3.7.1.5). Catalysed by acylpyruvate hydrolase: MRET_0331.
S-(Hydroxymethyl)glutathione <=> S-Formylglutathione. S-(Hydroxymethyl)glutathione + NAD+ <=> S-Formylglutathione + NADH + H+ (R06983, EC 1.1.1.284). Catalysed by S-(hydroxymethyl)glutathione dehydrogenase / alcohol dehydrogenase: MRET_1278.
S-Formylglutathione <=> Formate. S-Formylglutathione + H2O <=> Formate + Glutathione (R00527, EC 3.1.2.12). Catalysed by S-formylglutathione hydrolase: MRET_1842.
5-Methyltetrahydrofolate <=> 5,10-Methylenetetrahydrofolate. 5-Methyltetrahydrofolate + NADP+ <=> 5,10-Methylenetetrahydrofolate + NADPH + H+ (R01224, EC 1.5.1.53). Catalysed by methylenetetrahydrofolate reductase (NADPH): MRET_0589, MRET_0910.
Urea <=> HCO3- + Ammonia. Urea + 2 H2O <=> HCO3- + 2 Ammonia (R13420, EC 3.5.1.5). Catalysed by urease: MRET_2777.
Ammonia <=> L-Glutamine. ATP + L-Glutamate + Ammonia <=> ADP + Orthophosphate + L-Glutamine (R00253, EC 6.3.1.2). Catalysed by glutamine synthetase: MRET_2246.
Sulfate <=> Adenylyl sulfate. ADP + Sulfate <=> Orthophosphate + Adenylyl sulfate (R00530, EC 2.7.7.5). Catalysed by sulfate adenylyltransferase (ADP) / ATP adenylyltransferase: MRET_0327.
3'-Phosphoadenylyl sulfate <=> Adenylyl sulfate. 3'-Phosphoadenylyl sulfate + H2O <=> Adenylyl sulfate + Orthophosphate (R00508, EC 3.1.3.7). Catalysed by 3'(2'), 5'-bisphosphate nucleotidase: MRET_1846.
O-Succinyl-L-homoserine + Hydrogen sulfide <=> L-Homocysteine + Succinate (R01288, EC 2.5.1.48). Catalysed by cystathionine gamma-synthase: MRET_2354.
Hydrogen sulfide <=> S-Sulfanylglutathione. Hydrogen sulfide + Glutathione + Quinone <=> S-Sulfanylglutathione + Hydroquinone (R11929, EC 1.8.5.8). Catalysed by eukaryotic sulfide quinone oxidoreductase: MRET_2870.
Thiosulfate <=> Sulfite. Thiosulfate + Cyanide ion <=> Sulfite + Thiocyanate (R01931, EC 2.8.1.1). Catalysed by thiosulfate/3-mercaptopyruvate sulfurtransferase: MRET_2806.
D-Glucose 1-phosphate <=> UDP-glucose. UTP + D-Glucose 1-phosphate <=> Diphosphate + UDP-glucose (R00289, EC 2.7.7.9). Catalysed by UTP--glucose-1-phosphate uridylyltransferase: MRET_3902.
UDP-glucose <=> UDP-glucuronate. UDP-glucose + H2O + 2 NAD+ <=> UDP-glucuronate + 2 NADH + 2 H+ (R00286, EC 1.1.1.22). Catalysed by UDPglucose 6-dehydrogenase: MRET_3557.
Ethanol <=> Acetaldehyde. Ethanol + NADP+ <=> Acetaldehyde + NADPH + H+ (R00746, EC 1.1.1.2). Catalysed by alcohol dehydrogenase (NADP+): MRET_1998.
Ethanol <=> Acetaldehyde. Ethanol + NAD+ <=> Acetaldehyde + NADH + H+ (R00754, EC 1.1.1.1). Catalysed by S-(hydroxymethyl)glutathione dehydrogenase / alcohol dehydrogenase: MRET_1278.
D-Fructose 1-phosphate <=> Glycerone phosphate. D-Fructose 1-phosphate <=> Glycerone phosphate + D-Glyceraldehyde (R02568, EC 4.1.2.13). Catalysed by fructose-bisphosphate aldolase, class II: MRET_0291.
alpha-D-Glucose <=> beta-D-Glucose (R01602, EC 5.1.3.3). Catalysed by aldose 1-epimerase: MRET_0652.
beta-D-Glucose <=> beta-D-Glucose 6-phosphate. ATP + beta-D-Glucose <=> ADP + beta-D-Glucose 6-phosphate (R01600, EC 2.7.1.1). Catalysed by hexokinase: MRET_2854.
alpha-D-Glucose <=> alpha-D-Glucose 6-phosphate. ATP + alpha-D-Glucose <=> ADP + alpha-D-Glucose 6-phosphate (R01786, EC 2.7.1.1). Catalysed by hexokinase: MRET_2854.
D-Glucose 1-phosphate <=> alpha-D-Glucose 6-phosphate (R00959, EC 5.4.2.2). Catalysed by phosphoglucomutase: MRET_2989.
Benzoyl phosphate <=> Benzoate. Benzoyl phosphate + H2O <=> Benzoate + Orthophosphate (R01421, EC 3.6.1.7). Catalysed by acylphosphatase: MRET_3274.
Pyridoxamine <=> Pyridoxal. Pyridoxamine + H2O + Oxygen <=> Pyridoxal + Ammonia + Hydrogen peroxide (R01710, EC 1.4.3.5). Catalysed by pyridoxamine 5'-phosphate oxidase: MRET_0078.
Pyridoxine <=> Pyridoxal. Pyridoxine + Oxygen <=> Pyridoxal + Hydrogen peroxide (R01711, EC 1.4.3.5). Catalysed by pyridoxamine 5'-phosphate oxidase: MRET_0078.
L-Homoserine <=> O-Phospho-L-homoserine. ATP + L-Homoserine <=> ADP + O-Phospho-L-homoserine (R01771, EC 2.7.1.39). Catalysed by homoserine kinase: MRET_0917.
O-Phospho-L-homoserine <=> L-Threonine. O-Phospho-L-homoserine + H2O <=> L-Threonine + Orthophosphate (R01466, EC 4.2.3.1). Catalysed by threonine synthase: MRET_3703.
L-Threonine <=> Glycine. L-Threonine <=> Glycine + Acetaldehyde (R00751, EC 4.1.2.48). Catalysed by threonine aldolase: MRET_1861.
L-Homoserine <=> L-Aspartate 4-semialdehyde. L-Homoserine + NAD+ <=> L-Aspartate 4-semialdehyde + NADH + H+ (R01773, EC 1.1.1.3). Catalysed by homoserine dehydrogenase: MRET_3234.
L-Homoserine <=> L-Aspartate 4-semialdehyde. L-Homoserine + NADP+ <=> L-Aspartate 4-semialdehyde + NADPH + H+ (R01775, EC 1.1.1.3). Catalysed by homoserine dehydrogenase: MRET_3234.
L-Homoserine <=> O-Succinyl-L-homoserine. Succinyl-CoA + L-Homoserine <=> CoA + O-Succinyl-L-homoserine (R01777, EC 2.3.1.46). Catalysed by homoserine O-acetyltransferase/O-succinyltransferase: MRET_4132.
6-Hydroxyhexanoic acid <=> Adipate semialdehyde. 6-Hydroxyhexanoic acid + NADP+ <=> Adipate semialdehyde + NADPH + H+ (R05231, EC 1.1.1.2). Catalysed by alcohol dehydrogenase (NADP+): MRET_1998.
4-Nitrophenyl phosphate <=> 4-Nitrophenol. 4-Nitrophenyl phosphate + H2O <=> 4-Nitrophenol + Orthophosphate (R03024, EC 3.1.3.41). Catalysed by 4-nitrophenyl phosphatase: MRET_1270.
3-Hydroxy-5-methylhex-4-enoyl-CoA <=> 5-Methyl-3-oxo-4-hexenoyl-CoA. 3-Hydroxy-5-methylhex-4-enoyl-CoA + NAD+ <=> 5-Methyl-3-oxo-4-hexenoyl-CoA + NADH + H+ (R08094, EC 1.1.1.35). Catalysed by 3-hydroxyacyl-CoA dehydrogenase: MRET_3548.
O-Phospho-L-serine <=> 3-Phosphonooxypyruvate. O-Phospho-L-serine + 2-Oxoglutarate <=> 3-Phosphonooxypyruvate + L-Glutamate (R04173, EC 2.6.1.52). Catalysed by phosphoserine aminotransferase: MRET_1261.
Chloroacetaldehyde <=> Chloroacetic acid. Chloroacetaldehyde + NAD+ + H2O <=> Chloroacetic acid + NADH + H+ (R05286, EC 1.2.1.3). Catalysed by aldehyde dehydrogenase (NAD+): MRET_3625.
trans-3-Chloro-2-propene-1-ol <=> trans-3-Chloroallyl aldehyde. trans-3-Chloro-2-propene-1-ol + NAD+ <=> trans-3-Chloroallyl aldehyde + NADH + H+ (R05233, EC 1.1.1.1). Catalysed by S-(hydroxymethyl)glutathione dehydrogenase / alcohol dehydrogenase: MRET_1278.
trans-3-Chloroallyl aldehyde <=> trans-3-Chloroacrylic acid. trans-3-Chloroallyl aldehyde + H2O <=> trans-3-Chloroacrylic acid + 2 H+ (R05237, EC 1.2.1.3). Catalysed by aldehyde dehydrogenase (NAD+): MRET_3625.
cis-3-Chloro-2-propene-1-ol <=> cis-3-Chloroallyl aldehyde. cis-3-Chloro-2-propene-1-ol + NAD+ <=> cis-3-Chloroallyl aldehyde + NADH + H+ (R05234, EC 1.1.1.1). Catalysed by S-(hydroxymethyl)glutathione dehydrogenase / alcohol dehydrogenase: MRET_1278.
cis-3-Chloroallyl aldehyde <=> cis-3-Chloroacrylic acid. cis-3-Chloroallyl aldehyde + H2O <=> cis-3-Chloroacrylic acid + 2 H+ (R05238, EC 1.2.1.3). Catalysed by aldehyde dehydrogenase (NAD+): MRET_3625.
1-Hydroxymethylnaphthalene <=> 1-Naphthaldehyde. 1-Hydroxymethylnaphthalene + NAD+ <=> 1-Naphthaldehyde + NADH + H+ (R06917, EC 1.1.1.1). Catalysed by S-(hydroxymethyl)glutathione dehydrogenase / alcohol dehydrogenase: MRET_1278.
(2-Naphthyl)methanol <=> 2-Naphthaldehyde. (2-Naphthyl)methanol + NAD+ <=> 2-Naphthaldehyde + NADH + H+ (R06927, EC 1.1.1.1). Catalysed by S-(hydroxymethyl)glutathione dehydrogenase / alcohol dehydrogenase: MRET_1278.

Other genes on the map
MRET_4251: L-glyceraldehyde reductase [K18107; EC 1.1.1.372]

Modules complete in this genome
Pentose phosphate pathway (Pentose phosphate cycle) (M00004)
Pentose phosphate pathway, oxidative phase, glucose-6P => ribulose-5P (M00006)
Pentose phosphate pathway, non-oxidative phase, fructose-6P => ribose-5P (M00007)
Assimilatory sulfate reduction, sulfate => H2S (M00176)
